Purine synthesis in Listeria monocytogenes FSL R2-561
Subsystem of AGORA 1.03 Listeria monocytogenes FSL R2-561, a genome-scale metabolic model of Listeria monocytogenes FSL R2-561. It holds 11 reactions and 12 genes.

- N6-(1,2-Dicarboxyethyl)-AMP <=> AMP + Fumarate in the cytosol. adenylsuccinate lyase (EC 4.3.2.2), encoded by 393126.8.peg.1858.
- (S)-2-[5-Amino-1-(5-phospho-D-ribosyl)imidazole-4-carboxamido]succinate <=> 5-Amino-1-(5-Phospho-D-ribosyl)imidazole-4-carboxamide + Fumarate in the cytosol. adenylosuccinate lyase (EC 4.3.2.2), encoded by 393126.8.peg.1858.
- 10-Formyltetrahydrofolate + 5-Amino-1-(5-Phospho-D-ribosyl)imidazole-4-carboxamide <=> 5-Formamido-1-(5-phospho-D-ribosyl)imidazole-4-carboxamide + 5,6,7,8-Tetrahydrofolate in the cytosol. Phosphoribosylaminoimidazolecarboxamide Formyltransferase (EC 2.1.2.3), encoded by 393126.8.peg.1850.
- H2O + IMP <=> 5-Formamido-1-(5-phospho-D-ribosyl)imidazole-4-carboxamide in the cytosol. IMP Cyclohydrolase (EC 2.1.2.3, 3.5.4.10), encoded by 393126.8.peg.1850.
- L-glutamine + H2O + 5-Phospho-alpha-D-ribose 1-diphosphate => L-glutamate(1-) + Diphosphate + 5-Phospho-beta-D-ribosylamine in the cytosol. Glutamine Phosphoribosyldiphosphate Amidotransferase (EC 2.4.2.14), encoded by 393126.8.peg.1853.
- ATP + Glycine + 5-Phospho-beta-D-ribosylamine => ADP + N1-(5-Phospho-D-ribosyl)glycinamide + H+ + phosphate in the cytosol. phosphoribosylglycinamide synthetase, encoded by 393126.8.peg.1849.
- 10-Formyltetrahydrofolate + N1-(5-Phospho-D-ribosyl)glycinamide => N2-Formyl-N1-(5-phospho-D-ribosyl)glycinamide + H+ + 5,6,7,8-Tetrahydrofolate in the cytosol. phosphoribosylglycinamide formyltransferase, irreversible, encoded by 393126.8.peg.1851.
- ATP + N2-Formyl-N1-(5-phospho-D-ribosyl)glycinamide + L-glutamine + H2O => ADP + 2-(Formamido)-N1-(5-phospho-D-ribosyl)acetamidine + L-glutamate(1-) + H+ + phosphate in the cytosol. Phosphoribosylformylglycinamidine Synthase (EC 6.3.5.3), encoded by (393126.8.peg.1856 and 393126.8.peg.1855) or 393126.8.peg.1854.
- ATP + 2-(Formamido)-N1-(5-phospho-D-ribosyl)acetamidine => ADP + 5-amino-1-(5-phospho-D-ribosyl)imidazole + 2 H+ + phosphate in the cytosol. phosphoribosylaminoimidazole synthase (EC 6.3.3.1), encoded by 393126.8.peg.1852.
- 5-amino-1-(5-phospho-D-ribosyl)imidazole + ATP + Bicarbonate => 5-amino-1-(5-phospho-D-ribosyl)imidazole-4-carboxylate + ADP + H+ + phosphate in the cytosol. Phosphoribosylaminoimidazole carboxylase, encoded by 393126.8.peg.1860 and 393126.8.peg.1859.
- 5-amino-1-(5-phospho-D-ribosyl)imidazole-4-carboxylate + L-aspartate(1-) + ATP => (S)-2-[5-Amino-1-(5-phospho-D-ribosyl)imidazole-4-carboxamido]succinate + ADP + H+ + phosphate in the cytosol. phosphoribosylaminoimidazolesuccinocarboxamide synthase (EC 6.3.2.6), encoded by 393126.8.peg.1857.